A KEGG organism pathway
Organism: Pseudomonas syringae pv. syringae B728a (Prokaryotes > Bacteria > other Gammaproteobacteria > Pseudomonas)
Derived from the reference map by orthology, which does not show that the pathway is active here.

Reactions
Formaldehyde => Formate. Formaldehyde + NAD+ + H2O <=> Formate + NADH + H+ (R00604, EC 1.2.1.46). Catalysed by glutathione-independent formaldehyde dehydrogenase: Psyr_2410, Psyr_4718.
Chloroacetaldehyde => Chloroacetic acid. Chloroacetaldehyde + NAD+ + H2O <=> Chloroacetic acid + NADH + H+ (R05286, EC 1.2.1.3). Catalysed by aldehyde dehydrogenase (NAD+): Psyr_3402, Psyr_3524.
Chloroacetic acid => Glycolate. Chloroacetic acid + H2O <=> Glycolate + Hydrochloric acid (R05287, EC 3.8.1.2). Catalysed by 2-haloacid dehalogenase: Psyr_0159, Psyr_1791.
trans-3-Chloro-2-propene-1-ol => trans-3-Chloroallyl aldehyde. trans-3-Chloro-2-propene-1-ol + NAD+ <=> trans-3-Chloroallyl aldehyde + NADH + H+ (R05233, EC 1.1.1.1). Catalysed by S-(hydroxymethyl)glutathione dehydrogenase / alcohol dehydrogenase: Psyr_1367, Psyr_2956; alcohol dehydrogenase: Psyr_3987.
trans-3-Chloroallyl aldehyde => trans-3-Chloroacrylic acid. trans-3-Chloroallyl aldehyde + H2O <=> trans-3-Chloroacrylic acid + 2 H+ (R05237, EC 1.2.1.3). Catalysed by aldehyde dehydrogenase (NAD+): Psyr_3402, Psyr_3524.
cis-3-Chloro-2-propene-1-ol => cis-3-Chloroallyl aldehyde. cis-3-Chloro-2-propene-1-ol + NAD+ <=> cis-3-Chloroallyl aldehyde + NADH + H+ (R05234, EC 1.1.1.1). Catalysed by S-(hydroxymethyl)glutathione dehydrogenase / alcohol dehydrogenase: Psyr_1367, Psyr_2956; alcohol dehydrogenase: Psyr_3987.
cis-3-Chloroallyl aldehyde => cis-3-Chloroacrylic acid. cis-3-Chloroallyl aldehyde + H2O <=> cis-3-Chloroacrylic acid + 2 H+ (R05238, EC 1.2.1.3). Catalysed by aldehyde dehydrogenase (NAD+): Psyr_3402, Psyr_3524.

This pathway is Chloroalkane and chloroalkene degradation - Pseudomonas syringae pv. syringae B728a.
KEGG pathway psb00625
Class: Metabolism > Xenobiotics biodegradation and metabolism
